Aminosugar metabolism in Acinetobacter baumannii OIFC109
Subsystem of AGORA2 Acinetobacter baumannii OIFC109, a genome-scale metabolic model of Acinetobacter baumannii OIFC109, version 2.01. It holds 7 reactions and 7 genes.

reaction | equation | compartment | EC | gene rule | PMID
GF6PTA: Glutamine-Fructose-6-Phosphate Transaminase | D-Fructose 6-phosphate + L-glutamine => D-Glucosamine 6-phosphate + L-glutamate | cytosol | 2.6.1.16 | 903892.3.1965.peg | -
UAGDP: UDP-N-Acetylglucosamine Diphosphorylase | N-Acetyl-D-glucosamine 1-phosphate + proton + UTP => Diphosphate + UDP-N-acetyl-alpha-D-glucosamine(2-) | cytosol | 2.7.7.23 | 903892.3.1964_5_4.peg | -
UAG2E: UDP-N-acetylglucosamine 2-epimerase | UDP-N-acetyl-alpha-D-glucosamine(2-) <=> UDP-N-acetyl-D-mannosamine | cytosol | 5.1.3.14 | ACIN5109_RS08685 | -
UAG2EMA: UDP-N-acetyl-D-glucosamine 2-epimerase (Hydrolysis) | Water + UDP-N-acetyl-alpha-D-glucosamine(2-) <=> N-acetyl-D-mannosamine + proton + UDP | cytosol | 3.2.1.183, 5.1.3.14, 5.1.3.7 | ACIN5109_RS08685 | -
UAG4E: UDP-N-Acetylglucosamine 4-Epimerase | UDP-N-acetyl-alpha-D-glucosamine(2-) <=> UDP-N-acetyl-D-galactosamine(2-) | cytosol | 5.1.3.7 | ACIN5109_RS15095 or ACIN5109_RS16305 | -
UAGAAT: UDP-N-acetylglucosamine acyltransferase | (R)-3-Hydroxytetradecanoyl-[acyl-carrier protein] + UDP-N-acetyl-alpha-D-glucosamine(2-) <=> acyl carrier protein + UDP-3-O-(3-hydroxytetradecanoyl)-N-acetylglucosamine | cytosol | 2.3.1.129 | ACIN5109_RS16425 | -
UAGCVT_r: UDP-N-acetylglucosamine 1-carboxyvinyltransferase (EC 2.5.1.7) | Phosphoenolpyruvate + UDP-N-acetyl-alpha-D-glucosamine(2-) <=> hydrogenphosphate + UDP-N-acetyl-3-O-(1-carboxyvinyl)-D-glucosamine | cytosol | 2.5.1.7 | ACIN5109_RS21355 | -

Genes: 903892.3.1965.peg, ACIN5109_RS08685, ACIN5109_RS15095, ACIN5109_RS16305, ACIN5109_RS16425, ACIN5109_RS21355, 903892.3.1964_5_4.peg